Porphyrin metabolism - Paenibacillus sp. URB8-2
KEGG pathway paub00860
Organism: Paenibacillus sp. URB8-2 (Prokaryotes > Bacteria > Bacilli > Paenibacillus)
Genes are placed on KEGG's reference pathway by orthology. The organism may not use every step.
Only part of this genome's gene assignments is listed here.
Class: Metabolism > Metabolism of cofactors and vitamins

Heme biosynthesis, bacteria, glutamyl-tRNA => coproporphyrin III => heme (module M00926, complete in this genome)
Step 1: L-Glutamyl-tRNA(Glu) => (S)-4-Amino-5-oxopentanoate. L-Glutamyl-tRNA(Glu) + NADPH + H+ <=> (S)-4-Amino-5-oxopentanoate + tRNA(Glu) + NADP+ (R04109, EC 1.2.1.70). Catalysed by glutamyl-tRNA reductase: hemA (PUR_39660).
Step 2: (S)-4-Amino-5-oxopentanoate => 5-Aminolevulinate. 5-Aminolevulinate <=> (S)-4-Amino-5-oxopentanoate (R02272, EC 5.4.3.8). Catalysed by glutamate-1-semialdehyde 2,1-aminomutase: hemL1 (PUR_06650), hemL (PUR_39560).
Step 3: 5-Aminolevulinate => Porphobilinogen. 2 5-Aminolevulinate <=> Porphobilinogen + 2 H2O (R00036, EC 4.2.1.24). Catalysed by porphobilinogen synthase: hemB (PUR_39570).
Step 4: Porphobilinogen => Hydroxymethylbilane. 4 Porphobilinogen + H2O <=> Hydroxymethylbilane + 4 Ammonia (R00084, EC 2.5.1.61). Catalysed by hydroxymethylbilane synthase: hemC (PUR_39630).
Step 5: Hydroxymethylbilane => Uroporphyrinogen III. Hydroxymethylbilane <=> Uroporphyrinogen III + H2O (R03165, EC 4.2.1.75). Catalysed by uroporphyrinogen-III synthase: yjjA (PUR_48640); uroporphyrinogen III methyltransferase / synthase: PUR_39620.
Step 6: Uroporphyrinogen III => Coproporphyrinogen III. Uroporphyrinogen III <=> Coproporphyrinogen III + 4 CO2 (R03197, EC 4.1.1.37). Catalysed by uroporphyrinogen decarboxylase: hemE (PUR_21070).
Step 7: Coproporphyrinogen III => Coproporphyrin III. Coproporphyrinogen III + 3 Oxygen <=> Coproporphyrin III + 3 Hydrogen peroxide (R04178, EC 1.3.3.15). Catalysed by protoporphyrinogen/coproporphyrinogen III oxidase: hemY (PUR_21090).
Step 8: Coproporphyrin III => Fe-coproporphyrin III. Fe-coproporphyrin III + 2 H+ <=> Coproporphyrin III + Fe2+ (R11329, EC 4.99.1.9). Catalysed by protoporphyrin/coproporphyrin ferrochelatase: hemH (PUR_21080).
Step 9: Fe-coproporphyrin III => Heme. Fe-coproporphyrin III + 2 Hydrogen peroxide <=> Heme + 2 CO2 + 4 H2O (R11522, EC 1.3.98.5). Catalysed by hydrogen peroxide-dependent heme synthase: ywfI (PUR_41660).

Heme biosynthesis, archaea, siroheme => heme (module M00847, complete in this genome)
Step 1: Siroheme => 12,18-Didecarboxysiroheme. Siroheme <=> 12,18-Didecarboxysiroheme + 2 CO2 (R12000, EC 4.1.1.111). Catalysed by siroheme decarboxylase: PUR_27640.
Step 2: 12,18-Didecarboxysiroheme <=> Fe-coproporphyrin III (R12001). Catalysed by Fe-coproporphyrin III synthase: PUR_27660.
Step 3: Fe-coproporphyrin III => Heme. Fe-coproporphyrin III + 2 S-Adenosyl-L-methionine <=> Heme + 2 CO2 + 2 5'-Deoxyadenosine + 2 L-Methionine (R12002, EC 1.3.98.6). Catalysed by AdoMet-dependent heme synthase: PUR_27650. Alternatively: Reaction R11522 (ywfI), as in step 9 of module M00926.

Cobalamin biosynthesis, anaerobic, uroporphyrinogen III => sirohydrochlorin => cobyrinate a,c-diamide (module M00924, partly present)
Step 1: Uroporphyrinogen III => Precorrin 2. 2 S-Adenosyl-L-methionine + Uroporphyrinogen III <=> 2 S-Adenosyl-L-homocysteine + Precorrin 2 (R03194, EC 2.1.1.107). Catalysed by uroporphyrin-III C-methyltransferase: PUR_25820; uroporphyrinogen III methyltransferase / synthase: PUR_39620.
Step 2: Precorrin 2 => Sirohydrochlorin. Precorrin 2 + NAD+ <=> Sirohydrochlorin + NADH + H+ (R03947, EC 1.3.1.76). Catalysed by precorrin-2 dehydrogenase: cysG (PUR_39640).
Step 3: Sirohydrochlorin => Cobalt-sirohydrochlorin. Reaction R05807.
Step 4: Cobalt-sirohydrochlorin => Cobalt-factor III. Cobalt-sirohydrochlorin + S-Adenosyl-L-methionine <=> Cobalt-factor III + S-Adenosyl-L-homocysteine (R05808, EC 2.1.1.151). Catalysed by precorrin-2/cobalt-factor-2 C20-methyltransferase: PUR_19790.
Step 5: Cobalt-factor III => Cobalt-precorrin 4. S-Adenosyl-L-methionine + Cobalt-factor III + Reduced acceptor <=> S-Adenosyl-L-homocysteine + Cobalt-precorrin 4 + Acceptor (R11580, EC 2.1.1.272). Catalysed by cobalt-factor III methyltransferase: PUR_19710.
Step 6: Cobalt-precorrin 4 => Cobalt-precorrin 5A. Cobalt-precorrin 4 + S-Adenosyl-L-methionine <=> Cobalt-precorrin 5A + S-Adenosyl-L-homocysteine (R05810, EC 2.1.1.271). Catalysed by precorrin-4/cobalt-precorrin-4 C11-methyltransferase: cbiF (PUR_19800).
Step 7: Cobalt-precorrin 5A => Cobalt-precorrin 5B. Cobalt-precorrin 5A + H2O <=> Cobalt-precorrin 5B + Acetaldehyde (R07772, EC 3.7.1.12). Catalysed by cobalt-precorrin 5A hydrolase: cbiG (PUR_19810).
Step 8: Cobalt-precorrin 5B => Cobalt-precorrin 6. Cobalt-precorrin 5B + S-Adenosyl-L-methionine <=> Cobalt-precorrin 6 + S-Adenosyl-L-homocysteine (R07773, EC 2.1.1.195). Catalysed by cobalt-precorrin-5B (C1)-methyltransferase: cbiD (PUR_19770).
Step 9: Cobalt-precorrin 6 => Cobalt-dihydro-precorrin 6. Cobalt-precorrin 6 + NADH + H+ <=> Cobalt-dihydro-precorrin 6 + NAD+ (R05812, EC 1.3.1.106). Catalysed by precorrin-6A/cobalt-precorrin-6A reductase: PUR_19750.
Step 10: Cobalt-dihydro-precorrin 6 => Cobalt-precorrin 7. Cobalt-dihydro-precorrin 6 + S-Adenosyl-L-methionine <=> Cobalt-precorrin 7 + S-Adenosyl-L-homocysteine + CO2 (R07774, EC 2.1.1.196). Catalysed by precorrin-6B C5,15-methyltransferase / cobalt-precorrin-6B C5,C15-methyltransferase: cbiE (PUR_19780).
Step 11: Cobalt-precorrin 7 => Cobalt-precorrin 8. Cobalt-precorrin 7 + S-Adenosyl-L-methionine <=> Cobalt-precorrin 8 + S-Adenosyl-L-homocysteine (R07775, EC 2.1.1.289). Catalysed by precorrin-6B C5,15-methyltransferase / cobalt-precorrin-6B C5,C15-methyltransferase: cbiE.
Step 12: Cobalt-precorrin 8 <=> Cobyrinate (R05814, EC 5.4.99.60). Catalysed by precorrin-8X/cobalt-precorrin-8 methylmutase: cbiC (PUR_19760).
Step 13: Cobyrinate => Cob(II)yrinate a,c diamide. Cobyrinate + 2 L-Glutamine + 2 ATP + 2 H2O <=> Cob(II)yrinate a,c diamide + 2 L-Glutamate + 2 ADP + 2 Orthophosphate (R05815, EC 6.3.5.11). Catalysed by cobyrinic acid a,c-diamide synthase: cbiA (PUR_19820).

Heme biosynthesis, plants and bacteria, glutamate => heme (module M00121, partly present)
Step 1: L-Glutamate => L-Glutamyl-tRNA(Glu). tRNA(Glu) + L-Glutamate + ATP <=> L-Glutamyl-tRNA(Glu) + Diphosphate + AMP (R05578, EC 6.1.1.17). Catalysed by glutamyl-tRNA synthetase: gluQ (PUR_26280).
Step 2: L-Glutamyl-tRNA(Glu) => (S)-4-Amino-5-oxopentanoate. Reaction R04109 (hemA), as in step 1 of module M00926.
Step 3: (S)-4-Amino-5-oxopentanoate => 5-Aminolevulinate. Reaction R02272 (hemL1, hemL), as in step 2 of module M00926.
Step 4: 5-Aminolevulinate => Porphobilinogen. Reaction R00036 (hemB), as in step 3 of module M00926.
Step 5: Porphobilinogen => Hydroxymethylbilane. Reaction R00084 (hemC), as in step 4 of module M00926.
Step 6: Hydroxymethylbilane => Uroporphyrinogen III. Reaction R03165 (yjjA, PUR_39620), as in step 5 of module M00926.
Step 7: Uroporphyrinogen III => Coproporphyrinogen III. Reaction R03197 (hemE), as in step 6 of module M00926.
Step 8: Coproporphyrinogen III => Protoporphyrinogen IX. Reaction R03220 or R06895.
Step 9: Protoporphyrinogen IX => Protoporphyrin. Protoporphyrinogen IX + 3 Oxygen <=> Protoporphyrin + 3 Hydrogen peroxide (R03222, EC 1.3.3.4). Catalysed by protoporphyrinogen/coproporphyrinogen III oxidase: hemY. Alternatively: Protoporphyrinogen IX + 3 Quinone <=> Protoporphyrin + 3 Hydroquinone (R09489, EC 1.3.5.3). Catalysed by menaquinone-dependent protoporphyrinogen oxidase: PUR_28920.
Step 10: Protoporphyrin => Heme. Protoporphyrin + Fe2+ <=> Heme + 2 H+ (R00310, EC 4.98.1.1). Catalysed by protoporphyrin/coproporphyrin ferrochelatase: hemH.

Cobalamin biosynthesis, cobyrinate a,c-diamide => cobalamin (module M00122, partly present)
Step 1: Cob(II)yrinate a,c diamide => Adenosyl cobyrinate a,c diamide. 2 ATP + 2 Cob(II)yrinate a,c diamide + [Reduced NADPH---hemoprotein reductase] <=> 2 Triphosphate + 2 Adenosyl cobyrinate a,c diamide + [Oxidized NADPH---hemoprotein reductase] (R12184, EC 2.5.1.17). Catalysed by cob(I)alamin adenosyltransferase: PUR_17920; cob(I)alamin adenosyltransferase: PUR_19830.
Step 2: Adenosyl cobyrinate a,c diamide => Adenosyl cobyrinate hexaamide. Adenosyl cobyrinate a,c diamide + 4 L-Glutamine + 4 ATP + 4 H2O <=> Adenosyl cobyrinate hexaamide + 4 L-Glutamate + 4 Orthophosphate + 4 ADP (R05225, EC 6.3.5.10). Catalysed by adenosylcobyric acid synthase: cobQ (PUR_19890).
Step 3: Adenosyl cobyrinate hexaamide => Adenosyl cobinamide. ATP + Adenosyl cobyrinate hexaamide + (R)-1-Aminopropan-2-ol <=> ADP + Orthophosphate + Adenosyl cobinamide (R07302, EC 6.3.1.10). Catalysed by adenosylcobinamide-phosphate synthase: cobD (PUR_19850).
Step 4: Adenosyl cobinamide => Adenosyl cobinamide phosphate. Adenosyl cobinamide + ATP <=> Adenosyl cobinamide phosphate + ADP (R05221, EC 2.7.1.156). Catalysed by adenosylcobinamide kinase / adenosylcobinamide-phosphate guanylyltransferase: PUR_19840. Alternatively: Adenosyl cobinamide + GTP <=> Adenosyl cobinamide phosphate + GDP (R06558, EC 2.7.1.156). Catalysed by adenosylcobinamide kinase / adenosylcobinamide-phosphate guanylyltransferase: PUR_19840.
  Alternative to steps 3-4: Adenosyl cobyrinate hexaamide => Adenosyl cobinamide phosphate. Adenosyl cobyrinate hexaamide + D-1-Aminopropan-2-ol O-phosphate + ATP <=> Adenosyl cobinamide phosphate + ADP + Orthophosphate (R06529, EC 6.3.1.10). Catalysed by adenosylcobinamide-phosphate synthase: cobD.
Step 5: Adenosyl cobinamide phosphate => Adenosine-GDP-cobinamide. Adenosyl cobinamide phosphate + GTP <=> Adenosine-GDP-cobinamide + Diphosphate (R05222, EC 2.7.7.62). Catalysed by adenosylcobinamide kinase / adenosylcobinamide-phosphate guanylyltransferase: PUR_19840.
Step 6: New starting compound: Dimethylbenzimidazole => N1-(5-Phospho-alpha-D-ribosyl)-5,6-dimethylbenzimidazole. Nicotinate D-ribonucleotide + Dimethylbenzimidazole <=> Nicotinate + N1-(5-Phospho-alpha-D-ribosyl)-5,6-dimethylbenzimidazole + H+ (R04148, EC 2.4.2.21). Catalysed by nicotinate-nucleotide--dimethylbenzimidazole phosphoribosyltransferase: cobT (PUR_19700).
Step 7: N1-(5-Phospho-alpha-D-ribosyl)-5,6-dimethylbenzimidazole => alpha-Ribazole. Reaction R04594.
Step 8: Adenosine-GDP-cobinamide + alpha-Ribazole => Cobamide coenzyme. Cobamide coenzyme + GMP <=> Adenosine-GDP-cobinamide + alpha-Ribazole (R05223, EC 2.7.8.26). Catalysed by adenosylcobinamide-GDP ribazoletransferase: cobS (PUR_19860).

Cobalamin biosynthesis, aerobic, uroporphyrinogen III => precorrin 2 => cobyrinate a,c-diamide (module M00925, partly present)
Step 1: Uroporphyrinogen III => Precorrin 2. Reaction R03194 (PUR_25820, PUR_39620), as in step 1 of module M00924.
Step 2: Precorrin 2 => Precorrin 3A. S-Adenosyl-L-methionine + Precorrin 2 <=> S-Adenosyl-L-homocysteine + Precorrin 3A + H+ (R03948, EC 2.1.1.130). Catalysed by precorrin-2/cobalt-factor-2 C20-methyltransferase: PUR_19790.
Step 3: Precorrin 3A => Precorrin 3B. Reaction R05217.
Step 4: Precorrin 3B => Precorrin 4. Reaction R05180.
Step 5: Precorrin 4 => Precorrin 5. S-Adenosyl-L-methionine + Precorrin 4 <=> S-Adenosyl-L-homocysteine + Precorrin 5 (R05181, EC 2.1.1.133). Catalysed by precorrin-4/cobalt-precorrin-4 C11-methyltransferase: cbiF.
Step 6: Precorrin 5 => Precorrin 6X. Reaction R05219.
Step 7: Precorrin 6X => Precorrin 6Y. Precorrin 6Y + NADP+ <=> Precorrin 6X + NADPH + H+ (R05150, EC 1.3.1.54). Catalysed by precorrin-6A/cobalt-precorrin-6A reductase: PUR_19750.
Step 8: Precorrin 6Y => Precorrin 8X. 2 S-Adenosyl-L-methionine + Precorrin 6Y <=> 2 S-Adenosyl-L-homocysteine + Precorrin 8X + CO2 (R05149, EC 2.1.1.132). Catalysed by precorrin-6B C5,15-methyltransferase / cobalt-precorrin-6B C5,C15-methyltransferase: cbiE.
Step 9: Precorrin 8X <=> Hydrogenobyrinate (R05177, EC 5.4.99.61). Catalysed by precorrin-8X/cobalt-precorrin-8 methylmutase: cbiC.
Step 10: Hydrogenobyrinate => Hydrogenobyrinate a,c diamide. Hydrogenobyrinate + 2 L-Glutamine + 2 ATP + 2 H2O <=> Hydrogenobyrinate a,c diamide + 2 Orthophosphate + 2 L-Glutamate + 2 ADP (R05224, EC 6.3.5.9). Catalysed by cobyrinic acid a,c-diamide synthase: cbiA.
Step 11: Hydrogenobyrinate a,c diamide => Cob(II)yrinate a,c diamide. Reaction R05227.

Further reactions
  Cob(I)yrinate a,c diamide => Adenosyl cobyrinate a,c diamide. Cob(I)yrinate a,c diamide + ATP <=> Adenosyl cobyrinate a,c diamide + Triphosphate (R05220, EC 2.5.1.17). Catalysed by cob(I)alamin adenosyltransferase: PUR_17920; cob(I)alamin adenosyltransferase: PUR_19830.
  Uroporphyrinogen I => Coproporphyrinogen I. Uroporphyrinogen I <=> Coproporphyrinogen I + 4 CO2 (R04972, EC 4.1.1.37). Catalysed by uroporphyrinogen decarboxylase: hemE.
  Heme => Heme O. Heme + H2O + trans,trans-Farnesyl diphosphate <=> Heme O + Diphosphate (R07411, EC 2.5.1.141). Catalysed by heme o synthase: ctaB1 (PUR_42580).
  Heme O => Heme A. Heme O + H2O + 2 Acceptor <=> Heme A + 2 Reduced acceptor (R07412, EC 1.17.99.9). Catalysed by heme a synthase: ctaA (PUR_42460).
  Heme => 5-Oxo-delta-bilirubin + Fe2+. Heme + 5 Reduced acceptor + 4 Oxygen <=> 5-Oxo-delta-bilirubin + Fe2+ + Formaldehyde + 5 Acceptor + 4 H2O (R10468, EC 1.14.99.48). Catalysed by heme oxygenase (staphylobilin-producing): PUR_48700.
  Cob(I)alamin => Cobamide coenzyme. ATP + Cob(I)alamin <=> Triphosphate + Cobamide coenzyme (R01492, EC 2.5.1.17). Catalysed by cob(I)alamin adenosyltransferase: PUR_17920; cob(I)alamin adenosyltransferase: PUR_19830.
  L-Threonine O-3-phosphate => D-1-Aminopropan-2-ol O-phosphate. L-Threonine O-3-phosphate <=> D-1-Aminopropan-2-ol O-phosphate + CO2 (R06530, EC 4.1.1.81). Catalysed by threonine-phosphate decarboxylase: PUR_19870.
  Cobinamide => Adenosyl cobinamide. ATP + Cobinamide <=> Triphosphate + Adenosyl cobinamide (R07268, EC 2.5.1.17). Catalysed by cob(I)alamin adenosyltransferase: PUR_17920; cob(I)alamin adenosyltransferase: PUR_19830.

Modules complete in this genome
  Heme biosynthesis, archaea, siroheme => heme (M00847)
  Heme biosynthesis, bacteria, glutamyl-tRNA => coproporphyrin III => heme (M00926)
